Drug metabolism - cytochrome P450 in Gardnerella vaginalis
Subsystem of 2702.456 (emmamglass/bacterialvaginosis_interactions), a genome-scale metabolic model of Gardnerella vaginalis. It holds 3 reactions and 1 gene.
The model file names no subsystems; reactions are grouped by the subsystem or pathway that their identifiers have in BiGG, VMH, KEGG or MetaCyc, so a group may be only a fragment of its pathway.
The model names genes by KEGG entries, such as gvg:HMPREF0421_20841. These are probably homologs, not this organism's own genes.

- 2-Phenyl-1,3-propanediol monocarbamate + NAD <=> 3-Carbamoyl-2-phenylpropionaldehyde + NADH + H+ in the cytosol. 2-phenyl-1,3-propanediol monocarbamate:NAD+ oxidoreductase (EC 1.1.1.1), encoded by gvg:HMPREF0421_20841.
- 4-Hydroxy-5-phenyltetrahydro-1,3-oxazin-2-one + NAD => 5-Phenyl-1,3-oxazinane-2,4-dione + NADH + H+ in the cytosol. 4-hydroxy-5-phenyltetrahydro-1,3-oxazin-2-one:NAD+ oxidoreductase (EC 1.1.1.1), encoded by gvg:HMPREF0421_20841.
- Aldophosphamide + NADH + H+ <=> Alcophosphamide + NAD in the cytosol. alcophosphamide:NAD+ oxidoreductase (EC 1.1.1.1), encoded by gvg:HMPREF0421_20841.